AGORA 1.03 Clostridium sp. SS2/1: Arginine and proline metabolism
Organism: Clostridium sp. SS2/1
13 reactions and 18 genes.

reaction | equation | compartment | EC | gene rule | PMID
N-acetylornithine carbamoyltransferase | N(2)-acetyl-L-ornithine + Carbamoyl phosphate → N-Acetyl-L-citrulline + phosphate | cytosol | - | 411484.7.peg.2448 | -
acetylornithine transaminase | N(2)-acetyl-L-ornithine + 2-Oxoglutarate ⇌ 2-acetamido-5-oxopentanoate + L-glutamate(1-) | cytosol | 2.6.1.11 | 411484.7.peg.1667 or 411484.7.peg.397 | -
glutamate 5-kinase | ATP + L-glutamate(1-) → ADP + L-Glutamate 5-phosphate | cytosol | 2.7.2.11 | 411484.7.peg.466 | -
Glutamate-5-semialdehyde dehydrogenase, reversible | L-Glutamate 5-phosphate + H+ + NADPH ⇌ L-Glutamate 5-semialdehyde + NADP+ + phosphate | cytosol | - | 411484.7.peg.464 | -
ornithine transacetylase | N(2)-acetyl-L-ornithine + L-glutamate(1-) ⇌ N-acetyl-L-glutamate(2-) + Ornithine | cytosol | 2.3.1.35 | 411484.7.peg.1669 | -
acetylglutamate kinase | N-acetyl-L-glutamate(2-) + ATP → N-acetyl-L-gamma-glutamyl phosphate(3-) + ADP | cytosol | 2.7.2.8 | 411484.7.peg.1668 | -
allophanate hydrolase | Allophanate + H2O + 3 H+ → 2 CO2 + 2 Ammonium | cytosol | 3.5.1.54 | 411484.7.peg.1447 and 411484.7.peg.1448 | -
arginine decarboxylase | L-argininium(1+) + H+ → agmatinium(2+) + CO2 | cytosol | 4.1.1.19 | 411484.7.peg.2405 | -
L-Erythro-4-Hydroxyglutamate:2-Oxoglutarate Aminotransferase | 2-Oxoglutarate + erythro-4-hydroxy-L-glutamate(1-) → 4-hydroxy-2-oxoglutarate(2-) + L-glutamate(1-) | cytosol | 2.6.1.23 | 411484.7.peg.105 or 411484.7.peg.1772 or 411484.7.peg.2901 or 411484.7.peg.362 or 411484.7.peg.691 | -
methylthioadenosine nucleosidase | 5-Methylthioadenosine + H2O → 5-Methylthio-D-ribose + Adenine | cytosol | 3.2.2.16, 3.2.2.9 | 411484.7.peg.1759 | -
N-Carbamoylputrescine amidase | H2O + 2 H+ + N-Carbamoylputrescine → CO2 + Ammonium + Putrescine | cytosol | - | 411484.7.peg.2507 | -
L-ProlineNADP+ 5-oxidoreductase | NADP+ + L-proline ⇌ 1-Pyrroline-5-carboxylate + 2 H+ + NADPH | cytosol | - | 411484.7.peg.608 | -
L-ProlineNAD+ 5-Oxidoreductase | NAD+ + L-proline → 1-Pyrroline-5-carboxylate + 2 H+ + NADH | cytosol | 1.5.1.2, 1.5.99.8 | 411484.7.peg.608 | -